Pathway: Metabolic pathways - Syntrophobacter fumaroxidans (part 3 of 7)
KEGG pathway sfu01100
Organism: Syntrophobacter fumaroxidans (Prokaryotes > Bacteria > Thermodesulfobacteriota > Syntrophobacter)
The steps and any description are KEGG's general ones. This genome's genes are matched to them by orthology.

[Cobalamin biosynthesis, anaerobic, uroporphyrinogen III => sirohydrochlorin => cobyrinate a,c-diamide (module M00924, partly present)]
Step 1: Uroporphyrinogen III <=> Precorrin 2. 2 S-Adenosyl-L-methionine + Uroporphyrinogen III <=> 2 S-Adenosyl-L-homocysteine + Precorrin 2 (R03194, EC 2.1.1.107). Catalysed by uroporphyrinogen III methyltransferase / synthase: Sfum_3201.
Step 2: Precorrin 2 <=> Sirohydrochlorin. Precorrin 2 + NAD+ <=> Sirohydrochlorin + NADH + H+ (R03947, EC 1.3.1.76). Catalysed by precorrin-2 dehydrogenase: Sfum_1588.
Step 3: Sirohydrochlorin <=> Cobalt-sirohydrochlorin. Sirohydrochlorin + Cobalt ion <=> Cobalt-sirohydrochlorin + 2 H+ (R05807, EC 4.99.1.3). Catalysed by sirohydrochlorin cobaltochelatase: Sfum_1101, Sfum_2745.
Step 4: Cobalt-sirohydrochlorin <=> Cobalt-factor III. Cobalt-sirohydrochlorin + S-Adenosyl-L-methionine <=> Cobalt-factor III + S-Adenosyl-L-homocysteine (R05808, EC 2.1.1.151). Catalysed by precorrin-2/cobalt-factor-2 C20-methyltransferase: Sfum_2135.
Step 5: Cobalt-factor III <=> Cobalt-precorrin 4. Reaction R11580. No gene is listed for this step.
Step 6: Cobalt-precorrin 4 <=> Cobalt-precorrin 5A. Cobalt-precorrin 4 + S-Adenosyl-L-methionine <=> Cobalt-precorrin 5A + S-Adenosyl-L-homocysteine (R05810, EC 2.1.1.271). Catalysed by precorrin-4/cobalt-precorrin-4 C11-methyltransferase: Sfum_2129.
Step 7: Cobalt-precorrin 5A <=> Cobalt-precorrin 5B. Reaction R07772. No gene is listed for this step.
Step 8: Cobalt-precorrin 5B <=> Cobalt-precorrin 6. Cobalt-precorrin 5B + S-Adenosyl-L-methionine <=> Cobalt-precorrin 6 + S-Adenosyl-L-homocysteine (R07773, EC 2.1.1.195). Catalysed by cobalt-precorrin-5B (C1)-methyltransferase: Sfum_2131.
Step 9: Cobalt-precorrin 6 <=> Cobalt-dihydro-precorrin 6. Reaction R05812. No gene is listed for this step.
Step 10: Cobalt-dihydro-precorrin 6 <=> Cobalt-precorrin 7. Cobalt-dihydro-precorrin 6 + S-Adenosyl-L-methionine <=> Cobalt-precorrin 7 + S-Adenosyl-L-homocysteine + CO2 (R07774, EC 2.1.1.196). Catalysed by precorrin-6B C5,15-methyltransferase / cobalt-precorrin-6B C5,C15-methyltransferase: Sfum_2130.
Step 11: Cobalt-precorrin 7 <=> Cobalt-precorrin 8. Cobalt-precorrin 7 + S-Adenosyl-L-methionine <=> Cobalt-precorrin 8 + S-Adenosyl-L-homocysteine (R07775, EC 2.1.1.289). Catalysed by precorrin-6B C5,15-methyltransferase / cobalt-precorrin-6B C5,C15-methyltransferase: Sfum_2130.
Step 12: Cobalt-precorrin 8 <=> Cobyrinate (R05814, EC 5.4.99.60). Catalysed by precorrin-8X/cobalt-precorrin-8 methylmutase: Sfum_2136.
Step 13: Cobyrinate <=> Cob(II)yrinate a,c diamide. Cobyrinate + 2 L-Glutamine + 2 ATP + 2 H2O <=> Cob(II)yrinate a,c diamide + 2 L-Glutamate + 2 ADP + 2 Orthophosphate (R05815, EC 6.3.5.11). Catalysed by cobyrinic acid a,c-diamide synthase: Sfum_1740, Sfum_4044.

[Dicarboxylate-hydroxybutyrate cycle (module M00374, partly present)]
Step 1: Acetyl-CoA <=> Pyruvate. Reaction R01196 (Sfum_0115, Sfum_2794, Sfum_0114, Sfum_2795, Sfum_0544, Sfum_2793, Sfum_0543, Sfum_2792, Sfum_0017, Sfum_0301, Sfum_1166, Sfum_3138, Sfum_0016, Sfum_0300, Sfum_1167, Sfum_3139), as in the alternative to steps 1-3 of module M00307.
Step 2: Pyruvate <=> Phosphoenolpyruvate. Reaction R00199 (Sfum_0630, Sfum_0634, Sfum_0649, Sfum_2666, Sfum_3264), as in step 2 of module M00173.
Step 3: Phosphoenolpyruvate <=> Oxaloacetate. Reaction R00345. No gene is listed for this step.
Step 4: Oxaloacetate <=> (S)-Malate. Reaction R00342 (Sfum_0460), as in step 10 of module M00009.
Step 5: (S)-Malate <=> Fumarate. Reaction R01082 (Sfum_2336, Sfum_2102), as in step 9 of module M00009.
Step 6: Fumarate <=> Succinate. Reaction R02164 (Sfum_1999, Sfum_2104, Sfum_2103, Sfum_1998, Sfum_2000), as in step 8 of module M00009.
Step 7: Succinate <=> Succinyl-CoA. Reaction R00405 (Sfum_1702, Sfum_1703), as in step 7 of module M00009.
Step 8: Succinyl-CoA <=> Succinate semialdehyde. Reaction R09280. No gene is listed for this step.
Step 9: Succinate semialdehyde <=> 4-Hydroxybutanoic acid. Reaction R09281. No gene is listed for this step.
Step 10: 4-Hydroxybutanoic acid <=> 4-Hydroxybutyryl-CoA. Reaction R09279. No gene is listed for this step.
Step 11: 4-Hydroxybutyryl-CoA <=> Crotonoyl-CoA. 4-Hydroxybutyryl-CoA <=> Crotonoyl-CoA + H2O (R10782, EC 4.2.1.120). Catalysed by 4-hydroxybutyryl-CoA dehydratase / vinylacetyl-CoA-Delta-isomerase: Sfum_3141, Sfum_3932.
Step 12: Crotonoyl-CoA <=> (S)-3-Hydroxybutanoyl-CoA. (S)-3-Hydroxybutanoyl-CoA <=> Crotonoyl-CoA + H2O (R03026, EC 4.2.1.150). Catalysed by short-chain-enoyl-CoA hydratase: Sfum_3584.
Step 13: (S)-3-Hydroxybutanoyl-CoA <=> Acetoacetyl-CoA. Reaction R01975. No gene is listed for this step.
Step 14: Acetoacetyl-CoA <=> Acetyl-CoA. 2 Acetyl-CoA <=> CoA + Acetoacetyl-CoA (R00238, EC 2.3.1.16, 2.3.1.9). Catalysed by acetyl-CoA C-acetyltransferase: Sfum_2280, Sfum_3582; acetyl-CoA acyltransferase: Sfum_1403.

[Cobalamin biosynthesis, cobyrinate a,c-diamide => cobalamin (module M00122, partly present)]
Step 1: Cob(II)yrinate a,c diamide <=> Adenosyl cobyrinate a,c diamide. 2 ATP + 2 Cob(II)yrinate a,c diamide + [Reduced NADPH---hemoprotein reductase] <=> 2 Triphosphate + 2 Adenosyl cobyrinate a,c diamide + [Oxidized NADPH---hemoprotein reductase] (R12184, EC 2.5.1.17). Catalysed by cob(I)alamin adenosyltransferase: Sfum_1759; cob(I)alamin adenosyltransferase: Sfum_1039, Sfum_2669.
Step 2: Adenosyl cobyrinate a,c diamide <=> Adenosyl cobyrinate hexaamide. Adenosyl cobyrinate a,c diamide + 4 L-Glutamine + 4 ATP + 4 H2O <=> Adenosyl cobyrinate hexaamide + 4 L-Glutamate + 4 Orthophosphate + 4 ADP (R05225, EC 6.3.5.10). Catalysed by adenosylcobyric acid synthase: Sfum_1739.
Step 3: Adenosyl cobyrinate hexaamide <=> Adenosyl cobinamide. ATP + Adenosyl cobyrinate hexaamide + (R)-1-Aminopropan-2-ol <=> ADP + Orthophosphate + Adenosyl cobinamide (R07302, EC 6.3.1.10). Catalysed by adenosylcobinamide-phosphate synthase: Sfum_1738.
Step 4: Adenosyl cobinamide <=> Adenosyl cobinamide phosphate. Adenosyl cobinamide + ATP <=> Adenosyl cobinamide phosphate + ADP (R05221, EC 2.7.1.156). Catalysed by adenosylcobinamide kinase / adenosylcobinamide-phosphate guanylyltransferase: Sfum_2608. Alternatively: Adenosyl cobinamide + GTP <=> Adenosyl cobinamide phosphate + GDP (R06558, EC 2.7.1.156). Catalysed by adenosylcobinamide kinase / adenosylcobinamide-phosphate guanylyltransferase: Sfum_2608.
Alternative to steps 3-4: Adenosyl cobyrinate hexaamide <=> Adenosyl cobinamide phosphate. Adenosyl cobyrinate hexaamide + D-1-Aminopropan-2-ol O-phosphate + ATP <=> Adenosyl cobinamide phosphate + ADP + Orthophosphate (R06529, EC 6.3.1.10). Catalysed by adenosylcobinamide-phosphate synthase: Sfum_1738.
Step 5: Adenosyl cobinamide phosphate <=> Adenosine-GDP-cobinamide. Adenosyl cobinamide phosphate + GTP <=> Adenosine-GDP-cobinamide + Diphosphate (R05222, EC 2.7.7.62). Catalysed by adenosylcobinamide kinase / adenosylcobinamide-phosphate guanylyltransferase: Sfum_2608.
Step 6: New starting compound: Dimethylbenzimidazole <=> N1-(5-Phospho-alpha-D-ribosyl)-5,6-dimethylbenzimidazole. Nicotinate D-ribonucleotide + Dimethylbenzimidazole <=> Nicotinate + N1-(5-Phospho-alpha-D-ribosyl)-5,6-dimethylbenzimidazole + H+ (R04148, EC 2.4.2.21). Catalysed by nicotinate-nucleotide--dimethylbenzimidazole phosphoribosyltransferase: Sfum_0323.
Step 7: N1-(5-Phospho-alpha-D-ribosyl)-5,6-dimethylbenzimidazole <=> alpha-Ribazole. Reaction R04594. No gene is listed for this step.
Step 8: Adenosine-GDP-cobinamide + alpha-Ribazole <=> Cobamide coenzyme. Cobamide coenzyme + GMP <=> Adenosine-GDP-cobinamide + alpha-Ribazole (R05223, EC 2.7.8.26). Catalysed by adenosylcobinamide-GDP ribazoletransferase: Sfum_2609.

[Riboflavin biosynthesis, plants and bacteria, GTP => riboflavin/FMN/FAD (module M00125, partly present)]
Step 1: GTP <=> 2,5-Diamino-6-(5-phospho-D-ribosylamino)pyrimidin-4(3H)-one. GTP + 4 H2O <=> Formate + 2,5-Diamino-6-(5-phospho-D-ribosylamino)pyrimidin-4(3H)-one + 2 Orthophosphate (R00425, EC 3.5.4.25). Catalysed by 3,4-dihydroxy 2-butanone 4-phosphate synthase / GTP cyclohydrolase II: Sfum_1380.
Step 2: 2,5-Diamino-6-(5-phospho-D-ribosylamino)pyrimidin-4(3H)-one <=> 5-Amino-6-(5'-phosphoribosylamino)uracil. 2,5-Diamino-6-(5-phospho-D-ribosylamino)pyrimidin-4(3H)-one + H2O <=> 5-Amino-6-(5'-phosphoribosylamino)uracil + Ammonia (R03459, EC 3.5.4.26). Catalysed by diaminohydroxyphosphoribosylaminopyrimidine deaminase / 5-amino-6-(5-phosphoribosylamino)uracil reductase: Sfum_1378.
Step 3: 5-Amino-6-(5'-phosphoribosylamino)uracil <=> 5-Amino-6-(5'-phospho-D-ribitylamino)uracil. 5-Amino-6-(5'-phospho-D-ribitylamino)uracil + NADP+ <=> 5-Amino-6-(5'-phosphoribosylamino)uracil + NADPH + H+ (R03458, EC 1.1.1.193). Catalysed by diaminohydroxyphosphoribosylaminopyrimidine deaminase / 5-amino-6-(5-phosphoribosylamino)uracil reductase: Sfum_1378.
Step 4: 5-Amino-6-(5'-phospho-D-ribitylamino)uracil <=> 5-Amino-6-(1-D-ribitylamino)uracil. Reaction R07280. No gene is listed for this step.
Step 5: New starting compound: D-Ribulose 5-phosphate <=> L-3,4-Dihydroxybutan-2-one 4-phosphate. D-Ribulose 5-phosphate <=> L-3,4-Dihydroxybutan-2-one 4-phosphate + Formate (R07281, EC 4.1.99.12). Catalysed by 3,4-dihydroxy 2-butanone 4-phosphate synthase / GTP cyclohydrolase II: Sfum_1380.
Step 6: 5-Amino-6-(1-D-ribitylamino)uracil + L-3,4-Dihydroxybutan-2-one 4-phosphate <=> 6,7-Dimethyl-8-(D-ribityl)lumazine. 5-Amino-6-(1-D-ribitylamino)uracil + L-3,4-Dihydroxybutan-2-one 4-phosphate <=> 6,7-Dimethyl-8-(D-ribityl)lumazine + 2 H2O + Orthophosphate (R04457, EC 2.5.1.78). Catalysed by 6,7-dimethyl-8-ribityllumazine synthase: Sfum_1381.
Step 7: 6,7-Dimethyl-8-(D-ribityl)lumazine <=> Riboflavin. 2 6,7-Dimethyl-8-(D-ribityl)lumazine <=> Riboflavin + 5-Amino-6-(1-D-ribitylamino)uracil (R00066, EC 2.5.1.9). Catalysed by riboflavin synthase: Sfum_1379.
Step 8: Riboflavin <=> FMN. ATP + Riboflavin <=> ADP + FMN (R00549, EC 2.7.1.26). Catalysed by riboflavin kinase / FMN adenylyltransferase: Sfum_3182.
Step 9: FMN <=> FAD. ATP + FMN <=> Diphosphate + FAD (R00161, EC 2.7.7.2). Catalysed by riboflavin kinase / FMN adenylyltransferase: Sfum_3182.

[Histidine biosynthesis, PRPP => histidine (module M00026, partly present)]
Step 1: 5-Phospho-alpha-D-ribose 1-diphosphate <=> 1-(5-Phospho-D-ribosyl)-ATP. 1-(5-Phospho-D-ribosyl)-ATP + Diphosphate <=> ATP + 5-Phospho-alpha-D-ribose 1-diphosphate (R01071, EC 2.4.2.17). Catalysed by ATP phosphoribosyltransferase: Sfum_4055.
Step 2: 1-(5-Phospho-D-ribosyl)-ATP <=> Phosphoribosyl-AMP. Reaction R04035. No gene is listed for this step.
Step 3: Phosphoribosyl-AMP <=> 5-(5-Phospho-D-ribosylaminoformimino)-1-(5-phosphoribosyl)-imidazole-4-carboxamide. Phosphoribosyl-AMP + H2O <=> 5-(5-Phospho-D-ribosylaminoformimino)-1-(5-phosphoribosyl)-imidazole-4-carboxamide (R04037, EC 3.5.4.19). Catalysed by phosphoribosyl-AMP cyclohydrolase: Sfum_4056.
Step 4: 5-(5-Phospho-D-ribosylaminoformimino)-1-(5-phosphoribosyl)-imidazole-4-carboxamide <=> N-(5'-Phospho-D-1'-ribulosylformimino)-5-amino-1-(5''-phospho-D-ribosyl)-4-imidazolecarboxamide (R04640, EC 5.3.1.16). Catalysed by phosphoribosylformimino-5-aminoimidazole carboxamide ribotide isomerase: Sfum_1215.
Step 5: N-(5'-Phospho-D-1'-ribulosylformimino)-5-amino-1-(5''-phospho-D-ribosyl)-4-imidazolecarboxamide <=> D-erythro-1-(Imidazol-4-yl)glycerol 3-phosphate. N-(5'-Phospho-D-1'-ribulosylformimino)-5-amino-1-(5''-phospho-D-ribosyl)-4-imidazolecarboxamide + L-Glutamine <=> D-erythro-1-(Imidazol-4-yl)glycerol 3-phosphate + 1-(5'-Phosphoribosyl)-5-amino-4-imidazolecarboxamide + L-Glutamate (R04558, EC 4.3.2.10). Catalysed by imidazole glycerol-phosphate synthase subunit HisF: Sfum_0483, Sfum_3692; imidazole glycerol-phosphate synthase subunit HisH: Sfum_0484.
Step 6: D-erythro-1-(Imidazol-4-yl)glycerol 3-phosphate <=> 3-(Imidazol-4-yl)-2-oxopropyl phosphate. D-erythro-1-(Imidazol-4-yl)glycerol 3-phosphate <=> 3-(Imidazol-4-yl)-2-oxopropyl phosphate + H2O (R03457, EC 4.2.1.19). Catalysed by imidazoleglycerol-phosphate dehydratase: Sfum_4004.
Step 7: 3-(Imidazol-4-yl)-2-oxopropyl phosphate <=> L-Histidinol phosphate. L-Histidinol phosphate + 2-Oxoglutarate <=> 3-(Imidazol-4-yl)-2-oxopropyl phosphate + L-Glutamate (R03243, EC 2.6.1.9). Catalysed by histidinol-phosphate aminotransferase: Sfum_2015, Sfum_2116.
Step 8: L-Histidinol phosphate <=> L-Histidinol. Reaction R03013. No gene is listed for this step.
Step 9: L-Histidinol <=> L-Histidinal. L-Histidinol + NAD+ <=> L-Histidinal + NADH + H+ (R03012, EC 1.1.1.23). Catalysed by histidinol dehydrogenase: Sfum_3299.
Step 10: L-Histidinal <=> L-Histidine. L-Histidinal + H2O + NAD+ <=> L-Histidine + NADH + H+ (R01163, EC 1.1.1.23). Catalysed by histidinol dehydrogenase: Sfum_3299.

[Deoxyribonucleotide biosynthesis, ADP/GDP/CDP/UDP => dATP/dGTP/dCTP/dUTP (module M00053, partly present)]
Step 1: ADP <=> dADP. dADP + Thioredoxin disulfide + H2O <=> Thioredoxin + ADP (R02017, EC 1.17.4.1). Catalysed by ribonucleoside-diphosphate reductase alpha chain: Sfum_0259.
Step 2: dADP <=> dATP. ATP + dADP <=> ADP + dATP (R01137, EC 2.7.4.6). Catalysed by nucleoside-diphosphate kinase: Sfum_0500.
Step 3: New starting compound: GDP <=> dGDP. dGDP + Thioredoxin disulfide + H2O <=> GDP + Thioredoxin (R02019, EC 1.17.4.1). Catalysed by ribonucleoside-diphosphate reductase alpha chain: Sfum_0259.
Step 4: dGDP <=> dGTP. ATP + dGDP <=> ADP + dGTP (R01857, EC 2.7.4.6). Catalysed by nucleoside-diphosphate kinase: Sfum_0500.
Step 5: New starting compound: CDP <=> dCDP. dCDP + Thioredoxin disulfide + H2O <=> Thioredoxin + CDP (R02024, EC 1.17.4.1). Catalysed by ribonucleoside-diphosphate reductase alpha chain: Sfum_0259.
Step 6: dCDP <=> dCTP. ATP + dCDP <=> ADP + dCTP (R02326, EC 2.7.4.6). Catalysed by nucleoside-diphosphate kinase: Sfum_0500.
Step 7: New starting compound: UDP <=> dUDP. dUDP + Thioredoxin disulfide + H2O <=> Thioredoxin + UDP (R02018, EC 1.17.4.1). Catalysed by ribonucleoside-diphosphate reductase alpha chain: Sfum_0259.
Step 8: dUDP <=> dUTP. ATP + dUDP <=> ADP + dUTP (R02331, EC 2.7.4.6). Catalysed by nucleoside-diphosphate kinase: Sfum_0500.

[KDO2-lipid A biosynthesis, Raetz pathway, LpxL-LpxM type (module M00060, partly present)]
Step 1: UDP-N-acetyl-alpha-D-glucosamine <=> UDP-3-O-(3-hydroxytetradecanoyl)-N-acetylglucosamine. (3R)-3-Hydroxytetradecanoyl-[acyl-carrier protein] + UDP-N-acetyl-alpha-D-glucosamine <=> Acyl-carrier protein + UDP-3-O-(3-hydroxytetradecanoyl)-N-acetylglucosamine (R04567, EC 2.3.1.129). Catalysed by UDP-N-acetylglucosamine acyltransferase: Sfum_3749.
Step 2: UDP-3-O-(3-hydroxytetradecanoyl)-N-acetylglucosamine <=> UDP-3-O-(3-hydroxytetradecanoyl)-D-glucosamine. UDP-3-O-(3-hydroxytetradecanoyl)-N-acetylglucosamine + H2O <=> UDP-3-O-(3-hydroxytetradecanoyl)-D-glucosamine + Acetate (R04587, EC 3.5.1.108). Catalysed by UDP-3-O-[3-hydroxymyristoyl] N-acetylglucosamine deacetylase: Sfum_1931.
Step 3: UDP-3-O-(3-hydroxytetradecanoyl)-D-glucosamine <=> UDP-2,3-bis(3-hydroxytetradecanoyl)glucosamine. UDP-3-O-(3-hydroxytetradecanoyl)-D-glucosamine + (3R)-3-Hydroxytetradecanoyl-[acyl-carrier protein] <=> UDP-2,3-bis(3-hydroxytetradecanoyl)glucosamine + Acyl-carrier protein (R04550, EC 2.3.1.191). Catalysed by UDP-3-O-[3-hydroxymyristoyl] glucosamine N-acyltransferase: Sfum_3747.
Step 4: UDP-2,3-bis(3-hydroxytetradecanoyl)glucosamine <=> Lipid X. Reaction R04549. No gene is listed for this step.
Step 5: UDP-2,3-bis(3-hydroxytetradecanoyl)glucosamine + Lipid X <=> Lipid A disaccharide. UDP-2,3-bis(3-hydroxytetradecanoyl)glucosamine + Lipid X <=> UDP + Lipid A disaccharide (R04606, EC 2.4.1.182). Catalysed by lipid-A-disaccharide synthase: Sfum_3751.
Step 6: Lipid A disaccharide <=> 2,3,2'3'-Tetrakis(3-hydroxytetradecanoyl)-D-glucosaminyl-1,6-beta-D-glucosamine 1,4'-bisphosphate. ATP + Lipid A disaccharide <=> ADP + 2,3,2'3'-Tetrakis(3-hydroxytetradecanoyl)-D-glucosaminyl-1,6-beta-D-glucosamine 1,4'-bisphosphate (R04657, EC 2.7.1.130). Catalysed by tetraacyldisaccharide 4'-kinase: Sfum_0346.
Step 7: 2,3,2'3'-Tetrakis(3-hydroxytetradecanoyl)-D-glucosaminyl-1,6-beta-D-glucosamine 1,4'-bisphosphate <=> 3-Deoxy-D-manno-octulosonyl-lipid IV(A). 2,3,2'3'-Tetrakis(3-hydroxytetradecanoyl)-D-glucosaminyl-1,6-beta-D-glucosamine 1,4'-bisphosphate + CMP-3-deoxy-D-manno-octulosonate <=> 3-Deoxy-D-manno-octulosonyl-lipid IV(A) + CMP (R04658, EC 2.4.99.12). Catalysed by 3-deoxy-D-manno-octulosonic-acid transferase: Sfum_2474, Sfum_3752.
Step 8: 3-Deoxy-D-manno-octulosonyl-lipid IV(A) <=> KDO2-lipid IVA. 3-Deoxy-D-manno-octulosonyl-lipid IV(A) + CMP-3-deoxy-D-manno-octulosonate <=> KDO2-lipid IVA + CMP (R05074, EC 2.4.99.13). Catalysed by 3-deoxy-D-manno-octulosonic-acid transferase: Sfum_2474, Sfum_3752.
Step 9: KDO2-lipid IVA <=> Lauroyl-KDO2-lipid IV(A). Dodecanoyl-[acyl-carrier protein] + KDO2-lipid IVA <=> Lauroyl-KDO2-lipid IV(A) + Acyl-carrier protein (R05146, EC 2.3.1.241). Catalysed by Kdo2-lipid IVA lauroyltransferase/acyltransferase: Sfum_0376.
Step 10: Lauroyl-KDO2-lipid IV(A) <=> KDO2-lipid A. Reaction R05075. No gene is listed for this step.

[Gluconeogenesis, oxaloacetate => fructose-6P (module M00003, partly present)]
Step 1: Oxaloacetate <=> Phosphoenolpyruvate. GTP + Oxaloacetate <=> GDP + Phosphoenolpyruvate + CO2 (R00431, EC 4.1.1.32). Catalysed by phosphoenolpyruvate carboxykinase (GTP): Sfum_0901. Alternatively: ITP + Oxaloacetate <=> IDP + Phosphoenolpyruvate + CO2 (R00726, EC 4.1.1.32). Catalysed by phosphoenolpyruvate carboxykinase (GTP): Sfum_0901.
Step 2: Phosphoenolpyruvate <=> 2-Phospho-D-glycerate. Reaction R00658 (Sfum_0078), as in step 9 of module M00001.
Step 3: 2-Phospho-D-glycerate <=> 3-Phospho-D-glycerate. Reaction R01518 (Sfum_1477, Sfum_2410, Sfum_1217), as in step 8 of module M00001.
Step 4: 3-Phospho-D-glycerate <=> 3-Phospho-D-glyceroyl phosphate. Reaction R01512 (Sfum_2060), as in step 7 of module M00001.
Step 5: 3-Phospho-D-glyceroyl phosphate <=> D-Glyceraldehyde 3-phosphate. Reaction R01061 (Sfum_1468, Sfum_2061, Sfum_2062), as in step 6 of module M00001.
Step 6: D-Glyceraldehyde 3-phosphate <=> Glycerone phosphate. Reaction R01015 (Sfum_2059), as in step 5 of module M00001.
Step 7: Glycerone phosphate + D-Glyceraldehyde 3-phosphate <=> D-Fructose 1,6-bisphosphate. Reaction R01068 (Sfum_1469, Sfum_2461, Sfum_3085), as in step 4 of module M00001.
Step 8: D-Fructose 1,6-bisphosphate <=> D-Fructose 6-phosphate. Reaction R00762. No gene is listed for this step.

[Reductive acetyl-CoA pathway (Wood-Ljungdahl pathway) (module M00377, partly present)]
Step 1: CO2 <=> CO. CO + H2O + 2 Oxidized ferredoxin <=> CO2 + 2 Reduced ferredoxin + 2 H+ (R07157, EC 1.2.7.4). Catalysed by anaerobic carbon-monoxide dehydrogenase iron sulfur subunit: Sfum_2874; anaerobic carbon-monoxide dehydrogenase catalytic subunit: Sfum_2566, Sfum_2875.
Step 2: From the substrate of step 1: CO2 <=> Formate. Formate + NADP+ <=> CO2 + NADPH + H+ (R00134, EC 1.17.1.10). Catalysed by formate dehydrogenase (NADP+) beta subunit: Sfum_1181.
Step 3: Formate + Tetrahydrofolate <=> 10-Formyltetrahydrofolate. Reaction R00943 (Sfum_2687), as in step 4 of module M00140.
Step 4: 10-Formyltetrahydrofolate <=> 5,10-Methenyltetrahydrofolate. Reaction R01655 (Sfum_2687, Sfum_2686), as in step 3 of module M00140.
Step 5: 5,10-Methenyltetrahydrofolate <=> 5,10-Methylenetetrahydrofolate. Reaction R01220 (Sfum_2687, Sfum_2686), as in step 2 of module M00140.
Step 6: 5,10-Methylenetetrahydrofolate <=> 5-Methyltetrahydrofolate. 5-Methyltetrahydrofolate + NAD+ <=> 5,10-Methylenetetrahydrofolate + NADH + H+ (R07168, EC 1.5.1.54). Catalysed by methylenetetrahydrofolate reductase (NADH): Sfum_3130.
Step 7: CO + 5-Methyltetrahydrofolate => Tetrahydrofolate + Acetyl-CoA. 5-Methyltetrahydrofolate + Co(I) corrinoid protein + H+ <=> Methyl-Co(III) corrinoid protein + Tetrahydrofolate (R02289, EC 2.1.1.258). Catalysed by 5-methyltetrahydrofolate corrinoid/iron sulfur protein methyltransferase: Sfum_2563. Then: Acetyl-CoA + Co(I) corrinoid protein + H+ <=> CO + Methyl-Co(III) corrinoid protein + CoA (R08433, EC 2.3.1.169). Catalysed by acetyl-CoA synthase: Sfum_2565. Alternatively: Tetrahydrofolate + Acetyl-CoA <=> 5-Methyltetrahydrofolate + CoA + CO (R10243, EC 2.1.1.258, 2.3.1.169). Catalysed by acetyl-CoA decarbonylase/synthase, CODH/ACS complex subunit delta: Sfum_2567; acetyl-CoA decarbonylase/synthase, CODH/ACS complex subunit gamma: Sfum_2564; acetyl-CoA synthase: Sfum_2565; 5-methyltetrahydrofolate corrinoid/iron sulfur protein methyltransferase: Sfum_2563.

[C5 isoprenoid biosynthesis, non-mevalonate pathway (module M00096, partly present)]
Step 1: D-Glyceraldehyde 3-phosphate + Pyruvate <=> 1-Deoxy-D-xylulose 5-phosphate. Pyruvate + D-Glyceraldehyde 3-phosphate <=> 1-Deoxy-D-xylulose 5-phosphate + CO2 (R05636, EC 2.2.1.7). Catalysed by 1-deoxy-D-xylulose-5-phosphate synthase: Sfum_1418.
Step 2: 1-Deoxy-D-xylulose 5-phosphate <=> 2-C-Methyl-D-erythritol 4-phosphate. 2-C-Methyl-D-erythritol 4-phosphate + NADP+ <=> 1-Deoxy-D-xylulose 5-phosphate + NADPH + H+ (R05688, EC 1.1.1.267). Catalysed by 1-deoxy-D-xylulose-5-phosphate reductoisomerase: Sfum_1784.
Step 3: 2-C-Methyl-D-erythritol 4-phosphate <=> 4-(Cytidine 5'-diphospho)-2-C-methyl-D-erythritol. 2-C-Methyl-D-erythritol 4-phosphate + CTP <=> 4-(Cytidine 5'-diphospho)-2-C-methyl-D-erythritol + Diphosphate (R05633, EC 2.7.7.60). Catalysed by 2-C-methyl-D-erythritol 4-phosphate cytidylyltransferase: Sfum_1637.
Step 4: 4-(Cytidine 5'-diphospho)-2-C-methyl-D-erythritol <=> 2-Phospho-4-(cytidine 5'-diphospho)-2-C-methyl-D-erythritol. 4-(Cytidine 5'-diphospho)-2-C-methyl-D-erythritol + ATP <=> 2-Phospho-4-(cytidine 5'-diphospho)-2-C-methyl-D-erythritol + ADP (R05634, EC 2.7.1.148). Catalysed by 4-diphosphocytidyl-2-C-methyl-D-erythritol kinase: Sfum_3651.
Step 5: 2-Phospho-4-(cytidine 5'-diphospho)-2-C-methyl-D-erythritol <=> 2-C-Methyl-D-erythritol 2,4-cyclodiphosphate. 2-Phospho-4-(cytidine 5'-diphospho)-2-C-methyl-D-erythritol <=> 2-C-Methyl-D-erythritol 2,4-cyclodiphosphate + CMP (R05637, EC 4.6.1.12). Catalysed by 2-C-methyl-D-erythritol 2,4-cyclodiphosphate synthase: Sfum_1636.
Step 6: 2-C-Methyl-D-erythritol 2,4-cyclodiphosphate <=> 1-Hydroxy-2-methyl-2-butenyl 4-diphosphate. 2-C-Methyl-D-erythritol 2,4-cyclodiphosphate + 2 Reduced ferredoxin <=> 1-Hydroxy-2-methyl-2-butenyl 4-diphosphate + H2O + 2 Oxidized ferredoxin (R08689, EC 1.17.7.1). Catalysed by (E)-4-hydroxy-3-methylbut-2-enyl-diphosphate synthase: Sfum_2112. Alternatively: 1-Hydroxy-2-methyl-2-butenyl 4-diphosphate + H2O + Oxidized flavodoxin <=> 2-C-Methyl-D-erythritol 2,4-cyclodiphosphate + Reduced flavodoxin (R10859, EC 1.17.7.3). Catalysed by (E)-4-hydroxy-3-methylbut-2-enyl-diphosphate synthase: Sfum_2112.
Step 7: 1-Hydroxy-2-methyl-2-butenyl 4-diphosphate <=> Isopentenyl diphosphate. Reaction R05884. No gene is listed for this step.
Step 8: Isopentenyl diphosphate <=> Dimethylallyl diphosphate. Reaction R01123. No gene is listed for this step.

[Siroheme biosynthesis, glutamyl-tRNA => siroheme (module M00846, partly present)]
Step 1: L-Glutamyl-tRNA(Glu) <=> (S)-4-Amino-5-oxopentanoate. L-Glutamyl-tRNA(Glu) + NADPH + H+ <=> (S)-4-Amino-5-oxopentanoate + tRNA(Glu) + NADP+ (R04109, EC 1.2.1.70). Catalysed by glutamyl-tRNA reductase: Sfum_1590.
Step 2: (S)-4-Amino-5-oxopentanoate <=> 5-Aminolevulinate. 5-Aminolevulinate <=> (S)-4-Amino-5-oxopentanoate (R02272, EC 5.4.3.8). Catalysed by glutamate-1-semialdehyde 2,1-aminomutase: Sfum_1608.
Step 3: 5-Aminolevulinate <=> Porphobilinogen. 2 5-Aminolevulinate <=> Porphobilinogen + 2 H2O (R00036, EC 4.2.1.24). Catalysed by porphobilinogen synthase: Sfum_3057.
Step 4: Porphobilinogen <=> Hydroxymethylbilane. 4 Porphobilinogen + H2O <=> Hydroxymethylbilane + 4 Ammonia (R00084, EC 2.5.1.61). Catalysed by hydroxymethylbilane synthase: Sfum_3202.
Step 5: Hydroxymethylbilane <=> Uroporphyrinogen III. Hydroxymethylbilane <=> Uroporphyrinogen III + H2O (R03165, EC 4.2.1.75). Catalysed by uroporphyrinogen III methyltransferase / synthase: Sfum_3201.
Step 6: Uroporphyrinogen III <=> Precorrin 2. Reaction R03194 (Sfum_3201), as in step 1 of module M00924.
Step 7: Precorrin 2 <=> Sirohydrochlorin. Reaction R03947 (Sfum_1588), as in step 2 of module M00924.
Step 8: Sirohydrochlorin <=> Siroheme. Reaction R02864. No gene is listed for this step.

[Cobalamin biosynthesis, aerobic, uroporphyrinogen III => precorrin 2 => cobyrinate a,c-diamide (module M00925, partly present)]
Step 1: Uroporphyrinogen III <=> Precorrin 2. Reaction R03194 (Sfum_3201), as in step 1 of module M00924.
Step 2: Precorrin 2 <=> Precorrin 3A. S-Adenosyl-L-methionine + Precorrin 2 <=> S-Adenosyl-L-homocysteine + Precorrin 3A + H+ (R03948, EC 2.1.1.130). Catalysed by precorrin-2/cobalt-factor-2 C20-methyltransferase: Sfum_2135.
Step 3: Precorrin 3A <=> Precorrin 3B. Reaction R05217. No gene is listed for this step.
Step 4: Precorrin 3B <=> Precorrin 4. Reaction R05180. No gene is listed for this step.
Step 5: Precorrin 4 <=> Precorrin 5. S-Adenosyl-L-methionine + Precorrin 4 <=> S-Adenosyl-L-homocysteine + Precorrin 5 (R05181, EC 2.1.1.133). Catalysed by precorrin-4/cobalt-precorrin-4 C11-methyltransferase: Sfum_2129.
Step 6: Precorrin 5 <=> Precorrin 6X. Reaction R05219. No gene is listed for this step.
Step 7: Precorrin 6X <=> Precorrin 6Y. Reaction R05150. No gene is listed for this step.
Step 8: Precorrin 6Y <=> Precorrin 8X. 2 S-Adenosyl-L-methionine + Precorrin 6Y <=> 2 S-Adenosyl-L-homocysteine + Precorrin 8X + CO2 (R05149, EC 2.1.1.132). Catalysed by precorrin-6B C5,15-methyltransferase / cobalt-precorrin-6B C5,C15-methyltransferase: Sfum_2130.
Step 9: Precorrin 8X <=> Hydrogenobyrinate (R05177, EC 5.4.99.61). Catalysed by precorrin-8X/cobalt-precorrin-8 methylmutase: Sfum_2136.
Step 10: Hydrogenobyrinate <=> Hydrogenobyrinate a,c diamide. Hydrogenobyrinate + 2 L-Glutamine + 2 ATP + 2 H2O <=> Hydrogenobyrinate a,c diamide + 2 Orthophosphate + 2 L-Glutamate + 2 ADP (R05224, EC 6.3.5.9). Catalysed by cobyrinic acid a,c-diamide synthase: Sfum_1740, Sfum_4044.
Step 11: Hydrogenobyrinate a,c diamide <=> Cob(II)yrinate a,c diamide. Hydrogenobyrinate a,c diamide + Cobalt ion + ATP + H2O <=> Cob(II)yrinate a,c diamide + Orthophosphate + ADP + H+ (R05227, EC 6.6.1.2). Catalysed by cobaltochelatase CobN: Sfum_0496.

[Thiamine biosynthesis, prokaryotes, AIR (+ DXP/tyrosine) => TMP/TPP (module M00127, partly present)]
Step 1: Sulfur-carrier protein <=> Adenylyl-[sulfur-carrier protein]. Reaction R07459. No gene is listed for this step.
Step 2: Adenylyl-[sulfur-carrier protein] <=> Thiocarboxy-[sulfur-carrier protein]. Reaction R07461. No gene is listed for this step.
Step 3: New starting compound: L-Tyrosine <=> Iminoglycine. L-Tyrosine + S-Adenosyl-L-methionine + Reduced acceptor <=> Iminoglycine + 4-Cresol + 5'-Deoxyadenosine + L-Methionine + Acceptor (R10246, EC 4.1.99.19). Catalysed by 2-iminoacetate synthase: Sfum_0842, Sfum_1822, Sfum_1841.
Step 4: 1-Deoxy-D-xylulose 5-phosphate + Iminoglycine + Thiocarboxy-[sulfur-carrier protein] <=> 2-[(2R,5Z)-2-Carboxy-4-methylthiazol-5(2H)-ylidene]ethyl phosphate. 1-Deoxy-D-xylulose 5-phosphate + Iminoglycine + Thiocarboxy-[sulfur-carrier protein] <=> 2-[(2R,5Z)-2-Carboxy-4-methylthiazol-5(2H)-ylidene]ethyl phosphate + Sulfur-carrier protein + 2 H2O (R10247, EC 2.8.1.10). Catalysed by thiazole synthase: Sfum_1821.
Step 5: 2-[(2R,5Z)-2-Carboxy-4-methylthiazol-5(2H)-ylidene]ethyl phosphate <=> 2-(2-Carboxy-4-methylthiazol-5-yl)ethyl phosphate. Reaction R09977. No gene is listed for this step.
Step 6: New starting compound: Aminoimidazole ribotide <=> 4-Amino-2-methyl-5-(phosphooxymethyl)pyrimidine. Aminoimidazole ribotide + S-Adenosyl-L-methionine <=> 4-Amino-2-methyl-5-(phosphooxymethyl)pyrimidine + 5'-Deoxyadenosine + L-Methionine + Formate + CO (R03472, EC 4.1.99.17). Catalysed by phosphomethylpyrimidine synthase: Sfum_2776.
Step 7: 4-Amino-2-methyl-5-(phosphooxymethyl)pyrimidine <=> 4-Amino-5-hydroxymethyl-2-methylpyrimidine diphosphate. Reaction R04509 (Sfum_1692), as in step 3 of module M00899.
